Pathway: Steroid degradation - Staphylococcus aureus subsp. aureus ECT-R 2 (MSSA)
KEGG pathway suc00984
Organism: Staphylococcus aureus subsp. aureus ECT-R 2 (MSSA) (Prokaryotes > Bacteria > Bacilli > Staphylococcus)
The steps and any description are KEGG's general ones. This genome's genes are matched to them by orthology.
Class: Metabolism > Xenobiotics biodegradation and metabolism

## Reactions
3-[(3aS,4S,5R,7aS)-5-Hydroxy-7a-methyl-1-oxooctahydro-1H-inden-4-yl]-3-oxopropanoyl-CoA => Acetyl-CoA + (3aS,4S,5R,7aS)-5-Hydroxy-7a-methyl-1-oxooctahydro-1H-indene-4-carboxyl-CoA. 3-[(3aS,4S,5R,7aS)-5-Hydroxy-7a-methyl-1-oxooctahydro-1H-inden-4-yl]-3-oxopropanoyl-CoA + CoA <=> (3aS,4S,5R,7aS)-5-Hydroxy-7a-methyl-1-oxooctahydro-1H-indene-4-carboxyl-CoA + Acetyl-CoA (R13479, EC 2.3.1.16). Catalysed by acetyl-CoA acyltransferase: ECTR2_191.
9-Carboxy-6-methyl-3,7-dioxononanoyl-CoA => Acetyl-CoA + 7-Carboxy-4-methyl-5-oxoheptanoyl-CoA. 9-Carboxy-6-methyl-3,7-dioxononanoyl-CoA + CoA <=> 7-Carboxy-4-methyl-5-oxoheptanoyl-CoA + Acetyl-CoA (R13483, EC 2.3.1.16). Catalysed by acetyl-CoA acyltransferase: ECTR2_191.
3,24-Dioxocholest-4-en-26-oyl-CoA => Propanoyl-CoA + 3-Oxochol-4-en-24-oyl-CoA. 3,24-Dioxocholest-4-en-26-oyl-CoA + CoA <=> 3-Oxochol-4-en-24-oyl-CoA + Propanoyl-CoA (R13467, EC 2.3.1.16). Catalysed by acetyl-CoA acyltransferase: ECTR2_191.
3,22-Dioxochol-4-en-24-oyl-CoA => Acetyl-CoA + 3-Oxopregnene-20-carboxyl-CoA. 3,22-Dioxochol-4-en-24-oyl-CoA + CoA <=> 3-Oxopregnene-20-carboxyl-CoA + Acetyl-CoA (R13471, EC 2.3.1.16). Catalysed by acetyl-CoA acyltransferase: ECTR2_191.
